Nicotinate and nicotinamide metabolism in Streptococcus suis (strain 98HAH33)
Subsystem of Path2Models BMID000000141377, a genome-scale metabolic model of Streptococcus suis (strain 98HAH33). It holds 17 reactions and 16 genes.
The model assigns no subsystems; reactions are grouped by the KEGG pathway of their KEGG reaction, so a group may be only a fragment of its pathway. Arrows are two-way because the pipeline did not curate directions.

reaction | equation | compartment | EC | gene rule | PMID
MNXR4360_i: N-Ribosylnicotinamide:orthophosphate ribosyltransferase | H(+) + nicotinamide + alpha-D-ribose 1-phosphate(2-) <=> beta-nicotinamide D-riboside + phosphate | intracellular | 2.4.2.1 | SSU98_1453 or SSU98_1454 | -
MNXR15016_i: Nicotinamide ribonucleotide phosphohydrolase | H2O + beta-nicotinamide D-ribonucleotide <=> beta-nicotinamide D-riboside + phosphate | intracellular | 3.1.3.5 | SSU98_1549 or MetaCyc_GI2E_1066_MONOMER or MetaCyc_GI2E_1605_MONOMER or MetaCyc_GI2E_2181_MONOMER | -
MNXR3835_i: Nicotinamide amidohydrolase | H2O + nicotinamide <=> NH4(+) + nicotinate | intracellular | 3.5.1.19 | MetaCyc_GI2E_1577_MONOMER | -
MNXR3856_i: Nicotinate D-ribonucleoside:orthophosphate ribosyltransferase | H(+) + nicotinate + alpha-D-ribose 1-phosphate(2-) <=> beta-D-ribosylnicotinate + phosphate | intracellular | 2.4.2.1 | SSU98_1453 or SSU98_1454 | -
MNXR3870_i: Nicotinate D-ribonucleotide phosphohydrolase | nicotinate beta-D-ribonucleotide + H2O <=> beta-D-ribosylnicotinate + phosphate | intracellular | 3.1.3.5 | SSU98_1549 | -
MNXR55749_i: Nicotinate D-ribonucleotide:diphosphate phosphoribosyltransferase | H(+) + nicotinate + 5-phosphoribosyl diphosphate <=> diphosphate(3-) + nicotinate beta-D-ribonucleotide | intracellular | 2.4.2.11 | SSU98_1683 or MetaCyc_GI2E_1739_MONOMER | -
MNXR3836_i: ATP:nicotinamide-nucleotide adenylyltransferase | H(+) + nicotinate beta-D-ribonucleotide + ATP <=> diphosphate(3-) + deamido-NAD(2-) | intracellular | 2.7.7.1, 2.7.7.18 | SSU98_0360 or MetaCyc_GI2E_398_MONOMER | -
MNXR3769_i: deamido-NAD+:ammonia ligase (AMP-forming) | H(+) + diphosphate(3-) + AMP + NAD(+) <=> NH4(+) + ATP + deamido-NAD(2-) | intracellular | 6.3.1.5, 6.3.5.1 | SSU98_1684 or MetaCyc_GI2E_1740_MONOMER | -
MNXR33034_i: Deamido-NAD+:L-glutamine amido-ligase (AMP-forming) | H2O + ATP + deamido-NAD(2-) + L-glutamine zwitterion <=> H(+) + diphosphate(3-) + AMP + NAD(+) + L-glutamate | intracellular | 6.3.1.5, 6.3.5.1 | SSU98_1684 or MetaCyc_GI2E_1740_MONOMER | -
MNXR3827_i: ATP:nicotinamide-nucleotide adenylyltransferase | H(+) + ATP + beta-nicotinamide D-ribonucleotide <=> diphosphate(3-) + NAD(+) | intracellular | 2.7.7.1, 2.7.7.18 | SSU98_0360 | -
MNXR3759_i: ATP:NAD+ 2'-phosphotransferase | H(+) + NADP(+) + ADP <=> ATP + NAD(+) | intracellular | 2.7.1.23 | SSU98_1074 or MetaCyc_GI2E_1127_MONOMER | -
MNXR3771_i: NADPH:NAD+ oxidoreductase | NADPH + NAD(+) <=> NADH(2-) + NADP(+) | intracellular | 1.6.1.1, 1.6.1.2 | SSU98_1074 | -
MNXR3767_i: NADP+ 2'-phosphohydrolase | H2O + NADP(+) <=> NAD(+) + phosphate | intracellular | 3.1.3.- | - | -
MNXR3745_i: NAD+ phosphohydrolase | H2O + NAD(+) <=> 2 H(+) + AMP + beta-nicotinamide D-ribonucleotide | intracellular | 3.6.1.22, 3.6.1.9, 6.5.1.2 | MetaCyc_GI2E_2181_MONOMER | -
MNXR55770_i: Nicotinate-nucleotide:pyrophosphate phosphoribosyltransferase (carboxylating) | 2 H(+) + 5-phosphoribosyl diphosphate + quinolinate(2-) <=> diphosphate(3-) + CO(2) + nicotinate beta-D-ribonucleotide | intracellular | 2.4.2.19 | - | -
MNXR55085_i: L-aspartate:oxygen oxidoreductase | H(+) + hydrogen peroxide + Iminoaspartate <=> dioxygen + L-aspartate(1-) | intracellular | 1.4.3.16 | MetaCyc_GI2E_2213_MONOMER | -
MNXR55871_i: glycerone phosphate:iminosuccinate alkyltransferase (cyclizing) | Iminoaspartate + glycerone phosphate <=> 2 H2O + quinolinate(2-) + phosphate | intracellular | 2.5.1.72 | - | -

Genes: SSU98_1549, SSU98_1453, SSU98_1454, SSU98_0360, MetaCyc_GI2E_398_MONOMER, SSU98_1684, MetaCyc_GI2E_1740_MONOMER, SSU98_1683, MetaCyc_GI2E_1739_MONOMER, MetaCyc_GI2E_1066_MONOMER, MetaCyc_GI2E_1605_MONOMER, MetaCyc_GI2E_2181_MONOMER, SSU98_1074, MetaCyc_GI2E_1127_MONOMER, MetaCyc_GI2E_1577_MONOMER, MetaCyc_GI2E_2213_MONOMER